Pathway: Protein export - Faecalibacterium prausnitzii L2-6
KEGG pathway fpr03060
Organism: Faecalibacterium prausnitzii L2-6 (Prokaryotes > Bacteria > Clostridia > Faecalibacterium)
The steps and any description are KEGG's general ones. This genome's genes are matched to them by orthology.
Class: Genetic Information Processing > Folding, sorting and degradation

The protein export is the active transport of proteins from the cytoplasm to the exterior of the cell, or to the periplasmic compartment in Gram-negative bacteria. The sec dependent pathway is the general protein export system that transports newly synthesized proteins into or across the cell membrane. The translocation channel is formed from a conserved trimeric membrane protein complex, called the Sec61/SecY complex. The twin-arginine translocation (Tat) pathway is another protein transport system that transports folded proteins in bacteria, archaea, and chloroplasts. Many Tat systems comprise three functionally different membrane proteins, TatA, TatB, and TatC, but TatA and TatE seem to have overlapping functions, with TatA having by far the more important role.

## Genes
  FP2_02420: preprotein translocase, SecE subunit, bacterial [K03073]
  FP2_05010: protein translocase, SecG subunit [K03075]
  FP2_07440: protein-export membrane protein SecF [K12257]
  FP2_07900: preprotein translocase, YajC subunit [K03210]
  FP2_30920: preprotein translocase, YajC subunit [K03210]
  FP2_20140: membrane protein insertase, YidC/Oxa1 family, C-terminal domain [K03217]
  FP2_15470: protein translocase subunit secA [K03070; EC 7.4.2.8]
  FP2_26610: signal recognition particle subunit FFH/SRP54 (srp54) [K03106; EC 3.6.5.4]
  FP2_33310: Bacterial signal recognition particle RNA [K01983]
  FP2_02230: signal recognition particle-docking protein FtsY [K03110]
  FP2_31320: twin arginine-targeting protein translocase, TatA/E family [K03116]
  FP2_31310: Sec-independent protein secretion pathway components [K03117]
  FP2_07340: signal peptidase I, bacterial type [K03100; EC 3.4.21.89]
  FP2_07240: lipoprotein signal peptidase [K03101; EC 3.4.23.36]
